Folate transport and metabolism - Vibrio cholerae O1 2010EL-1786
KEGG pathway vce04981
Organism: Vibrio cholerae O1 2010EL-1786 (Prokaryotes > Bacteria > other Gammaproteobacteria > Vibrio)
Derived from the reference map by orthology, which does not show that the pathway is active here.
Only part of this genome's gene assignments is listed here.
Class: Organismal Systems > Digestive system

Genes
- folA (Vch1786_I2750): dihydrofolate reductase [K00287; EC 1.5.1.3]
- metH (Vch1786_I2700): B12-dependent methionine synthase [K00548; EC 2.1.1.13]
- thyA (Vch1786_I0179): thymidylate synthase [K00560; EC 2.1.1.45]
- glyA (Vch1786_I0446): serine hydroxymethyltransferase [K00600; EC 2.1.2.1]
- Vch1786_II0024: glycine hydroxymethyltransferase [K00600; EC 2.1.2.1]
- Vch1786_I1968: 5-formyltetrahydrofolate cyclo-ligase [K01934; EC 6.3.3.2]
